Microbacterium sp. Leaf179 (dtriadis/ModelSEEDpy): Purine metabolism
Organism: Microbacterium sp. Leaf179
73 reactions and 51 genes.
The model file names no subsystems; reactions are grouped by the subsystem or pathway that their identifiers have in BiGG, VMH, KEGG or MetaCyc, so a group may be only a fragment of its pathway.

reaction | equation | compartment | EC | gene rule | PMID
XTP pyrophosphohydrolase | H2O + XTP => PPi + 2 H+ + XMP | cytosol | 3.6.1.-, 3.6.1.19, 3.6.1.66 | ASF96_RS12190 | -
Xanthosine-5'-phosphate:L-glutamine amido-ligase (AMP-forming) | H2O + ATP + L-Glutamine + XMP => PPi + AMP + L-Glutamate + 3 H+ + GMP | cytosol | 6.3.5.2 | ASF96_RS04205 or ASF96_RS04205 | -
Guanosine 5'-monophosphate phosphohydrolase | H2O + GMP => Phosphate + Guanosine | cytosol | 3.1.3.5 | ASF96_RS09810 or ASF96_RS04030 | -
guanosine:phosphate alpha-D-ribosyltransferase | Phosphate + Guanosine <=> Guanine + Ribose 1-phosphate | cytosol | 2.4.2.1, 2.4.2.15 | ASF96_RS05100 | -
GMP:diphosphate 5-phospho-alpha-D-ribosyltransferase | PRPP + Guanine => PPi + H+ + GMP | cytosol | 2.4.2.22, 2.4.2.7, 2.4.2.8 | ASF96_RS02750 or ASF96_RS05595 | -
ATP:GMP phosphotransferase | ATP + H+ + GMP <=> ADP + GDP | cytosol | 2.7.4.8 | ASF96_RS14170 | -
Deoxyguanosine:orthophosphate ribosyltransferase | Phosphate + Deoxyguanosine <=> Guanine + deoxyribose-1-phosphate | cytosol | 2.4.2.1, 2.4.2.4 | ASF96_RS05100 | -
Guanine aminohydrolase | H2O + H+ + Guanine => NH3 + XAN | cytosol | 3.5.4.3 | ASF96_RS01995 | -
hypoxanthine:NAD+ oxidoreductase | H2O + NAD + HYXN <=> NADH + H+ + XAN | cytosol | 1.17.1.4 | ASF96_RS01970 and ASF96_RS01975 and ASF96_RS01970 | -
xanthine:NAD+ oxidoreductase | H2O + NAD + XAN => NADH + H+ + Urate | cytosol | 1.1.1.204, 1.17.1.4 | ASF96_RS01970 and ASF96_RS01975 and ASF96_RS01970 | -
Xanthosine ribohydrolase | H2O + Xanthosine <=> D-Ribose + XAN | cytosol | 3.2.2.1, 3.2.2.8 | ASF96_RS08050 | -
Inosine ribohydrolase | H2O + Inosine <=> D-Ribose + HYXN | cytosol | 3.2.2.1, 3.2.2.2, 3.2.2.8 | ASF96_RS08050 | -
Guanosine ribohydrolase | H2O + Guanosine <=> D-Ribose + Guanine | cytosol | 3.2.2.1, 3.2.2.8 | ASF96_RS08050 | -
IMP:diphosphate phospho-D-ribosyltransferase | PRPP + HYXN => PPi + H+ + IMP | cytosol | 2.4.2.8 | ASF96_RS02750 | -
IMP:L-aspartate ligase (GDP-forming) | GTP + L-Aspartate + IMP => Phosphate + GDP + 2 H+ + Adenylosuccinate | cytosol | 6.3.4.4 | ASF96_RS01315 | -
N6-(1,2-dicarboxyethyl)AMP AMP-lyase (fumarate-forming) | Adenylosuccinate <=> AMP + Fumarate | cytosol | 4.3.2.2 | ASF96_RS00590 or ASF96_RS00590 | -
1-(5'-Phosphoribosyl)-5-amino-4-(N-succinocarboxamide)-imidazole AMP-lyase | SAICAR <=> H+ + Fumarate + AICAR | cytosol | 4.3.2.2 | ASF96_RS00590 | -
1-(5'-Phosphoribosyl)-5-amino-4-imidazolecarboxamide:pyrophosphate phosphoribosyltransferase | PPi + H+ + AICAR <=> PRPP + 5-Amino-4-imidazolecarboxyamide | cytosol | 2.4.2.7 | ASF96_RS01815 | -
AMP:diphosphate phospho-D-ribosyltransferase | PRPP + Adenine => PPi + AMP + H+ | cytosol | 2.4.2.7, 2.4.2.8 | ASF96_RS01815 | -
5-phosphoribosylamine:diphosphate phospho-alpha-D-ribosyltransferase (glutamate-amidating) | H2O + L-Glutamine + PRPP => PPi + L-Glutamate + H+ + 5-Phosphoribosylamine | cytosol | 2.4.2.14 | ASF96_RS02330 | -
5-Phospho-D-ribosylamine:glycine ligase (ADP-forming) | ATP + Glycine + 5-Phosphoribosylamine => ADP + Phosphate + H+ + GAR | cytosol | 6.3.4.13 | ASF96_RS02270 | -
10-Formyltetrahydrofolate:5'-phosphoribosylglycinamide formyltransferase | 10-Formyltetrahydrofolate + GAR <=> H+ + Tetrahydrofolate + N-Formyl-GAR | cytosol | 2.1.2.2 | ASF96_RS04665 | -
10-Formyltetrahydrofolate:5'-phosphoribosyl-5-amino-4-imidazolecarboxamide formyltransferase | 10-Formyltetrahydrofolate + AICAR <=> Tetrahydrofolate + FAICAR | cytosol | 2.1.2.3 | ASF96_RS04670 | -
IMP 1,2-hydrolase (decyclizing) | H2O + IMP <=> FAICAR | cytosol | 2.1.2.3, 3.5.4.10 | ASF96_RS04670 | -
5'-Phosphoribosylformylglycinamide:L-glutamine amido-ligase (ADP-forming) | H2O + ATP + L-Glutamine + N-Formyl-GAR => ADP + Phosphate + L-Glutamate + H+ + 5'-Phosphoribosylformylglycinamidine | cytosol | 6.3.5.3 | ASF96_RS01445 and ASF96_RS02155 and ASF96_RS02150 | -
2-(Formamido)-N1-(5-phosphoribosyl)acetamidine cyclo-ligase (ADP-forming) | ATP + 5'-Phosphoribosylformylglycinamidine => ADP + Phosphate + H+ + AIR | cytosol | 6.3.3.1 | ASF96_RS02325 | -
5-amino-1-(5-phospho-D-ribosyl)imidazole:carbon-dioxide ligase (ADP-forming) | ATP + H2CO3 + AIR => ADP + Phosphate + H+ + 5-phosphoribosyl-5-carboxyaminoimidazole | cytosol | 6.3.4.18 | ASF96_RS05160 | -
5-carboxyamino-1-(5-phospho-D-ribosyl)imidazole carboxymutase | 5-phosphoribosyl-5-carboxyaminoimidazole <=> 5'-Phosphoribosyl-4-carboxy-5-aminoimidazole | cytosol | 5.4.99.18 | ASF96_RS05165 | -
1-(5-Phosphoribosyl)-5-amino-4-carboxyimidazole:L-aspartate ligase (ADP-forming) | ATP + L-Aspartate + 5'-Phosphoribosyl-4-carboxy-5-aminoimidazole => ADP + Phosphate + H+ + SAICAR | cytosol | 6.3.2.6 | ASF96_RS02215 | -
XMP:pyrophosphate phosphoribosyltransferase | PRPP + XAN => PPi + H+ + XMP | cytosol | 2.4.2.22, 2.4.2.8 | ASF96_RS05595 | -
Xanthosine 5'-phosphate phosphohydrolase | H2O + XMP => Phosphate + Xanthosine | cytosol | 3.1.3.5 | ASF96_RS09810 or ASF96_RS04030 | -
Xanthosine:orthophosphate ribosyltransferase | Phosphate + Xanthosine <=> XAN + Ribose 1-phosphate | cytosol | 2.4.2.-, 2.4.2.1 | ASF96_RS05100 | -
inosine:phosphate alpha-D-ribosyltransferase | Phosphate + Inosine <=> HYXN + Ribose 1-phosphate | cytosol | 2.4.2.1, 2.4.2.15 | ASF96_RS05100 | -
Deoxyinosine:orthophosphate ribosyltransferase | Phosphate + Deoxyinosine <=> HYXN + deoxyribose-1-phosphate | cytosol | 2.4.2.1, 2.4.2.4 | ASF96_RS05100 | -
Deoxyadenosine:orthophosphate ribosyltransferase | Phosphate + Deoxyadenosine <=> Adenine + deoxyribose-1-phosphate | cytosol | 2.4.2.1 | ASF96_RS05100 | -
Adenosine:phosphate alpha-D-ribosyltransferase | Phosphate + Adenosine <=> Adenine + Ribose 1-phosphate | cytosol | 2.4.2.1 | ASF96_RS05100 | -
IMP:NAD+ oxidoreductase | H2O + NAD + IMP <=> NADH + H+ + XMP | cytosol | 1.1.1.205 | ASF96_RS04180 or ASF96_RS05515 or ASF96_RS04190 | -
Inosine 5'-monophosphate phosphohydrolase | H2O + IMP => Phosphate + Inosine | cytosol | 3.1.3.5, 3.1.3.99 | ASF96_RS09810 or ASF96_RS04030 | -
guanosine-3',5'-bis(diphosphate) 3'-diphosphohydrolase | H2O + Guanosine 3',5'-bis(diphosphate) => PPi + GDP | cytosol | 3.1.7.2 | ASF96_RS14325 | -
ATP:AMP phosphotransferase | ATP + AMP + H+ <=> 2 ADP | cytosol | 2.7.4.3 | ASF96_RS03655 | -
ATP:GDP phosphotransferase | ATP + GDP <=> ADP + GTP | cytosol | 2.7.4.6 | ASF96_RS13145 | -
Adenosine 5'-monophosphate phosphohydrolase | H2O + AMP => Phosphate + Adenosine | cytosol | 3.1.3.5 | ASF96_RS09810 | -
Adenosine aminohydrolase | H2O + H+ + Adenosine => NH3 + Inosine | cytosol | 3.5.4.4 | ASF96_RS05025 | -
ATP:IDP phosphotransferase | ATP + IDP <=> ADP + ITP | cytosol | 2.7.4.6 | ASF96_RS13145 | -
Inosine 5'-triphosphate pyrophosphohydrolase | H2O + ITP => PPi + 2 H+ + IMP | cytosol | 3.6.1.-, 3.6.1.19, 3.6.1.8 | ASF96_RS12190 | -
ADPribose ribophosphohydrolase | H2O + ADPribose => AMP + 2 H+ + ribose-5-phosphate | cytosol | 3.6.1.-, 3.6.1.13, 3.6.1.21 | ASF96_RS06380 or ASF96_RS11465 | -
2'-Deoxyadenosine 5'-diphosphate:oxidized-thioredoxin 2'-oxidoreductase | ADP + trdrd => H2O + dADP + trdox | cytosol | 1.17.4.1 | ASF96_RS08135 or ASF96_RS08130 or ASF96_RS08125 | -
ATP:dAMP phosphotransferase | ATP + H+ + dAMP <=> ADP + dADP | cytosol | 2.7.4.11, 2.7.4.3 | ASF96_RS03655 | -
dATP:pyruvate 2-O-phosphotransferase | Pyruvate + dATP <=> Phosphoenolpyruvate + H+ + dADP | cytosol | 2.7.1.40 | ASF96_RS14070 | -
dGTP:pyruvate 2-O-phosphotransferase | Pyruvate + dGTP <=> Phosphoenolpyruvate + H+ + dGDP | cytosol | 2.7.1.40 | ASF96_RS14070 | -
ATP:(d)GMP phosphotransferase | ATP + H+ + dGMP <=> ADP + dGDP | cytosol | 2.7.4.12, 2.7.4.8 | ASF96_RS14170 | -
ATP:dGDP phosphotransferase | ATP + dGDP <=> ADP + dGTP | cytosol | 2.7.4.6 | ASF96_RS13145 | -
dGTP triphosphohydrolase | H2O + dGTP <=> Deoxyguanosine + Triphosphate | cytosol | 3.1.5.1 | ASF96_RS11180 | -
2'-Deoxyguanosine 5'-triphosphate diphosphohydrolase | H2O + dGTP => PPi + 2 H+ + dGMP | cytosol | 3.6.1.-, 3.6.1.19 | ASF96_RS11520 | -
2'-Deoxyguanosine 5'-monophosphate phosphohydrolase | H2O + dGMP => Phosphate + Deoxyguanosine | cytosol | 3.1.3.5 | ASF96_RS09810 or ASF96_RS04030 | -
ATP:dADP phosphotransferase | ATP + dADP <=> ADP + dATP | cytosol | 2.7.4.6 | ASF96_RS13145 | -
GTP:pyruvate 2-O-phosphotransferase | Pyruvate + GTP => GDP + Phosphoenolpyruvate + H+ | cytosol | 2.7.1.40 | ASF96_RS14070 | -
ATP:GTP 3'-diphosphotransferase | ATP + GTP => AMP + 2 H+ + Guanosine 5'-triphosphate,3'-diphosphate | cytosol | 2.7.6.5 | ASF96_RS14325 or ASF96_RS03130 | -
ATP diphosphate-lyase (cyclizing; 3',5'-cyclic-AMP-forming) | ATP => PPi + H+ + cAMP | cytosol | 4.6.1.1 | ASF96_RS07030 | -
Adenosine 3',5'-phosphate 5'-nucleotidohydrolase | H2O + cAMP <=> AMP + H+ | cytosol | 3.1.4.17, 3.1.4.53 | ASF96_RS06210 or ASF96_RS07730 | -
GTP phosphohydrolase (vesicle-releasing) | H2O + GTP => Phosphate + GDP + H+ | cytosol | 3.6.1.15, 3.6.1.5, 3.6.5.1 | ASF96_RS05475 | -
2'-Deoxyadenosine 5'-monophosphate phosphohydrolase | H2O + dAMP => Phosphate + Deoxyadenosine | cytosol | 3.1.3.5 | ASF96_RS09810 or ASF96_RS04030 | -
Deoxyadenosine aminohydrolase | H2O + H+ + Deoxyadenosine => NH3 + Deoxyinosine | cytosol | 3.5.4.4 | ASF96_RS05025 | -
GTP diphosphohydrolase (diphosphate-forming) | H2O + GTP => PPi + 2 H+ + GMP | cytosol | 3.6.1.19, 3.6.1.8 | ASF96_RS11520 | -
2'-Deoxyguanosine 5'-diphosphate:oxidized-thioredoxin 2'-oxidoreductase | GDP + trdrd => H2O + dGDP + trdox | cytosol | 1.17.4.1 | ASF96_RS00980 or ASF96_RS06360 or (ASF96_RS08130 and ASF96_RS08125) or ASF96_RS08135 | -
ATP diphosphohydrolase (diphosphate-forming) | H2O + ATP => PPi + AMP + 2 H+ | cytosol | 3.6.1.8 | ASF96_RS11520 | -
5-Hydroxyisourate amidohydrolase | H2O + 5-Hydroxyisourate => H+ + 5-Hydroxy-2-oxo-4-ureido-2,5-dihydro-1H-imidazole-5-carboxylate | cytosol | 3.5.2.17 | ASF96_RS01915 | -
5-hydroxy-2-oxo-4-ureido-2,5-dihydro-1H-imidazole-5-carboxylate carboxy-lyase [(S)-allantoin-forming] | H+ + 5-Hydroxy-2-oxo-4-ureido-2,5-dihydro-1H-imidazole-5-carboxylate => CO2 + (S)-(+)-allantoin | cytosol | 4.1.1.97 | ASF96_RS01920 | -
(S)(+)-Allantoin amidohydrolase | H2O + (S)-(+)-allantoin => H+ + Allantoate | cytosol | 3.5.2.5 | ASF96_RS01940 | -
rxn04457 | 5-Hydroxy-2-oxo-4-ureido-2,5-dihydro-1H-imidazole-5-carboxylate => CO2 + (R)-Allantoin | cytosol | - | - | -
ATP:dIDP phosphotransferase | ATP + dIDP <=> ADP + dITP | cytosol | 2.7.4.6 | ASF96_RS13145 | -
2'-Deoxyinosine-5'-triphosphate pyrophosphohydrolase | H2O + dITP => PPi + 2 H+ + dIMP | cytosol | 3.6.1.-, 3.6.1.19 | ASF96_RS12190 | -
ATP hydrolysis | ATP + H2O => ADP + Phosphate + H+ | cytosol | 3.6.1.15, 3.6.1.3, 3.6.1.5 | - | -